# Cardiolipin Biosynthesis CL(18:2(9Z,12Z)/22:5(4Z,7Z,10Z,13Z,16Z)/20:5(5Z,8Z,11Z,14Z,17Z)/14:0) (SMP0659165)

Organism: Rattus norvegicus
Category: Metabolite Pathway / Metabolic

## Summary
Cardiolipin (CL) is an important component of the inner mitochondrial membrane where it constitutes about 20% of the total lipid composition. It is essential for the optimal function of numerous enzymes that are involved in mitochondrial energy metabolism (Wikipedia). Cardiolipin biosynthesis occurs mainly in the mitochondria, but there also exists an alternative synthesis route for CDP-diacylglycerol that takes place in the endoplasmic reticulum. This second route may supplement this pathway. All membrane-localized enzymes are coloured dark green in the image. First, dihydroxyacetone phosphate (or glycerone phosphate) from glycolysis is used by the cytosolic enzyme glycerol-3-phosphate dehydrogenase [NAD(+)] to synthesize sn-glycerol 3-phosphate. Second, the mitochondrial outer membrane enzyme glycerol-3-phosphate acyltransferase esterifies an acyl-group to the sn-1 position of sn-glycerol 3-phosphate to form 1-acyl-sn-glycerol 3-phosphate (lysophosphatidic acid or LPA). Third, the enzyme 1-acyl-sn-glycerol-3-phosphate acyltransferase converts LPA into phosphatidic acid (PA or 1,2-diacyl-sn-glycerol 3-phosphate) by esterifying an acyl-group to the sn-2 position of the glycerol backbone. PA is then transferred to the inner mitochondrial membrane to continue cardiolipin synthesis. Fourth, magnesium-dependent phosphatidate cytidylyltransferase catalyzes the conversion of PA into CDP-diacylglycerol. Fifth, CDP-diacylglycerol--glycerol-3-phosphate 3-phosphatidyltransferase synthesizes phosphatidylglycerophosphate (PGP). Sixth, phosphatidylglycerophosphatase and protein-tyrosine phosphatase dephosphorylates PGP to form phosphatidylglycerol (PG). Last, cardiolipin synthase catalyzes the synthesis of cardiolipin by transferring a phosphatidyl group from a second CDP-diacylglycerol to PG. It requires a divalent metal cation cofactor.

## References
PMID 15057822, PMID 22673903, PMID 15489334, PMID 15632090